Pathway: Fatty acid biosynthesis - Shewanella baltica OS185
KEGG pathway sbm00061
Organism: Shewanella baltica OS185 (Prokaryotes > Bacteria > other Gammaproteobacteria > Shewanella)
Genes are placed on KEGG's reference pathway by orthology. The organism may not use every step.
Class: Metabolism > Lipid metabolism

## Fatty acid biosynthesis, elongation (module M00083, complete in this genome)
(1) Acetyl-[acyl-carrier protein] + Malonyl-[acyl-carrier protein] => Acetoacetyl-[acp]. Acetyl-[acyl-carrier protein] + Malonyl-[acyl-carrier protein] <=> Acetoacetyl-[acp] + CO2 + Acyl-carrier protein (R04355, EC 2.3.1.179, 2.3.1.41). Catalysed by 3-oxoacyl-[acyl-carrier-protein] synthase I: Shew185_0328, Shew185_2763; 3-oxoacyl-[acyl-carrier-protein] synthase II: Shew185_0325, Shew185_1718.
(2) Acetoacetyl-[acp] <=> (3R)-3-Hydroxybutanoyl-[acyl-carrier protein]. (3R)-3-Hydroxybutanoyl-[acyl-carrier protein] + NADP+ <=> Acetoacetyl-[acp] + NADPH + H+ (R04533, EC 1.1.1.100). Catalysed by 3-oxoacyl-[acyl-carrier protein] reductase: Shew185_0326, Shew185_1495, Shew185_1716, Shew185_4227.
(3) (3R)-3-Hydroxybutanoyl-[acyl-carrier protein] <=> But-2-enoyl-[acyl-carrier protein]. (3R)-3-Hydroxybutanoyl-[acyl-carrier protein] <=> But-2-enoyl-[acyl-carrier protein] + H2O (R04428, EC 4.2.1.59). Catalysed by 3-hydroxyacyl-[acyl-carrier protein] dehydratase / trans-2-decenoyl-[acyl-carrier protein] isomerase: Shew185_2605; 3-hydroxyacyl-[acyl-carrier-protein] dehydratase: Shew185_1456.
(4) But-2-enoyl-[acyl-carrier protein] <=> Butyryl-[acp]. Butyryl-[acp] + NAD+ <=> But-2-enoyl-[acyl-carrier protein] + NADH + H+ (R04429, EC 1.3.1.9). Catalysed by enoyl-[acyl-carrier protein] reductase / trans-2-enoyl-CoA reductase (NAD+): Shew185_1599.
(5) Butyryl-[acp] + Malonyl-[acyl-carrier protein] => 3-Oxohexanoyl-[acp]. Butyryl-[acp] + Malonyl-[acyl-carrier protein] <=> 3-Oxohexanoyl-[acp] + CO2 + Acyl-carrier protein (R04952, EC 2.3.1.179, 2.3.1.41). Catalysed by 3-oxoacyl-[acyl-carrier-protein] synthase I: Shew185_0328, Shew185_2763; 3-oxoacyl-[acyl-carrier-protein] synthase II: Shew185_0325, Shew185_1718.
(6) 3-Oxohexanoyl-[acp] <=> (3R)-3-Hydroxyhexanoyl-[acyl-carrier protein]. (3R)-3-Hydroxyhexanoyl-[acyl-carrier protein] + NADP+ <=> 3-Oxohexanoyl-[acp] + NADPH + H+ (R04953, EC 1.1.1.100). Catalysed by 3-oxoacyl-[acyl-carrier protein] reductase: Shew185_0326, Shew185_1495, Shew185_1716, Shew185_4227.
(7) (3R)-3-Hydroxyhexanoyl-[acyl-carrier protein] <=> trans-Hex-2-enoyl-[acp]. (3R)-3-Hydroxyhexanoyl-[acyl-carrier protein] <=> trans-Hex-2-enoyl-[acp] + H2O (R04954, EC 4.2.1.59). Catalysed by 3-hydroxyacyl-[acyl-carrier protein] dehydratase / trans-2-decenoyl-[acyl-carrier protein] isomerase: Shew185_2605; 3-hydroxyacyl-[acyl-carrier-protein] dehydratase: Shew185_1456.
(8) trans-Hex-2-enoyl-[acp] <=> Hexanoyl-[acp]. Hexanoyl-[acp] + NAD+ <=> trans-Hex-2-enoyl-[acp] + NADH + H+ (R04955, EC 1.3.1.9). Catalysed by enoyl-[acyl-carrier protein] reductase / trans-2-enoyl-CoA reductase (NAD+): Shew185_1599.
(9) Hexanoyl-[acp] + Malonyl-[acyl-carrier protein] => 3-Oxooctanoyl-[acp]. Hexanoyl-[acp] + Malonyl-[acyl-carrier protein] <=> 3-Oxooctanoyl-[acp] + CO2 + Acyl-carrier protein (R04957, EC 2.3.1.179, 2.3.1.41). Catalysed by 3-oxoacyl-[acyl-carrier-protein] synthase I: Shew185_0328, Shew185_2763; 3-oxoacyl-[acyl-carrier-protein] synthase II: Shew185_0325, Shew185_1718.
(10) 3-Oxooctanoyl-[acp] <=> (3R)-3-Hydroxyoctanoyl-[acyl-carrier protein]. (3R)-3-Hydroxyoctanoyl-[acyl-carrier protein] + NADP+ <=> 3-Oxooctanoyl-[acp] + NADPH + H+ (R04536, EC 1.1.1.100). Catalysed by 3-oxoacyl-[acyl-carrier protein] reductase: Shew185_0326, Shew185_1495, Shew185_1716, Shew185_4227.
(11) (3R)-3-Hydroxyoctanoyl-[acyl-carrier protein] <=> trans-Oct-2-enoyl-[acp]. (3R)-3-Hydroxyoctanoyl-[acyl-carrier protein] <=> trans-Oct-2-enoyl-[acp] + H2O (R04537, EC 4.2.1.59). Catalysed by 3-hydroxyacyl-[acyl-carrier protein] dehydratase / trans-2-decenoyl-[acyl-carrier protein] isomerase: Shew185_2605; 3-hydroxyacyl-[acyl-carrier-protein] dehydratase: Shew185_1456.
(12) trans-Oct-2-enoyl-[acp] <=> Octanoyl-[acp]. Octanoyl-[acp] + NAD+ <=> trans-Oct-2-enoyl-[acp] + NADH + H+ (R04958, EC 1.3.1.9). Catalysed by enoyl-[acyl-carrier protein] reductase / trans-2-enoyl-CoA reductase (NAD+): Shew185_1599.
(13) Octanoyl-[acp] + Malonyl-[acyl-carrier protein] => 3-Oxodecanoyl-[acp]. Octanoyl-[acp] + Malonyl-[acyl-carrier protein] <=> 3-Oxodecanoyl-[acp] + CO2 + Acyl-carrier protein (R04960, EC 2.3.1.179, 2.3.1.41). Catalysed by 3-oxoacyl-[acyl-carrier-protein] synthase I: Shew185_0328, Shew185_2763; 3-oxoacyl-[acyl-carrier-protein] synthase II: Shew185_0325, Shew185_1718.
(14) 3-Oxodecanoyl-[acp] <=> (3R)-3-Hydroxydecanoyl-[acyl-carrier protein]. (3R)-3-Hydroxydecanoyl-[acyl-carrier protein] + NADP+ <=> 3-Oxodecanoyl-[acp] + NADPH (R04534, EC 1.1.1.100). Catalysed by 3-oxoacyl-[acyl-carrier protein] reductase: Shew185_0326, Shew185_1495, Shew185_1716, Shew185_4227.
(15) (3R)-3-Hydroxydecanoyl-[acyl-carrier protein] <=> trans-Dec-2-enoyl-[acp]. (3R)-3-Hydroxydecanoyl-[acyl-carrier protein] <=> trans-Dec-2-enoyl-[acp] + H2O (R04535, EC 4.2.1.59). Catalysed by 3-hydroxyacyl-[acyl-carrier protein] dehydratase / trans-2-decenoyl-[acyl-carrier protein] isomerase: Shew185_2605; 3-hydroxyacyl-[acyl-carrier-protein] dehydratase: Shew185_1456.
(16) trans-Dec-2-enoyl-[acp] <=> Decanoyl-[acp]. Decanoyl-[acp] + NAD+ <=> trans-Dec-2-enoyl-[acp] + NADH + H+ (R04961, EC 1.3.1.9). Catalysed by enoyl-[acyl-carrier protein] reductase / trans-2-enoyl-CoA reductase (NAD+): Shew185_1599.
(17) Decanoyl-[acp] + Malonyl-[acyl-carrier protein] => 3-Oxododecanoyl-[acp]. Decanoyl-[acp] + Malonyl-[acyl-carrier protein] <=> 3-Oxododecanoyl-[acp] + CO2 + Acyl-carrier protein (R04963, EC 2.3.1.179, 2.3.1.41). Catalysed by 3-oxoacyl-[acyl-carrier-protein] synthase I: Shew185_0328, Shew185_2763; 3-oxoacyl-[acyl-carrier-protein] synthase II: Shew185_0325, Shew185_1718.
(18) 3-Oxododecanoyl-[acp] <=> (3R)-3-Hydroxydodecanoyl-[acyl-carrier protein]. (3R)-3-Hydroxydodecanoyl-[acyl-carrier protein] + NADP+ <=> 3-Oxododecanoyl-[acp] + NADPH + H+ (R04964, EC 1.1.1.100). Catalysed by 3-oxoacyl-[acyl-carrier protein] reductase: Shew185_0326, Shew185_1495, Shew185_1716, Shew185_4227.
(19) (3R)-3-Hydroxydodecanoyl-[acyl-carrier protein] <=> trans-Dodec-2-enoyl-[acp]. (3R)-3-Hydroxydodecanoyl-[acyl-carrier protein] <=> trans-Dodec-2-enoyl-[acp] + H2O (R04965, EC 4.2.1.59). Catalysed by 3-hydroxyacyl-[acyl-carrier protein] dehydratase / trans-2-decenoyl-[acyl-carrier protein] isomerase: Shew185_2605; 3-hydroxyacyl-[acyl-carrier-protein] dehydratase: Shew185_1456.
(20) trans-Dodec-2-enoyl-[acp] <=> Dodecanoyl-[acyl-carrier protein]. Dodecanoyl-[acyl-carrier protein] + NAD+ <=> trans-Dodec-2-enoyl-[acp] + NADH + H+ (R04724, EC 1.3.1.9). Catalysed by enoyl-[acyl-carrier protein] reductase / trans-2-enoyl-CoA reductase (NAD+): Shew185_1599.
(21) Dodecanoyl-[acyl-carrier protein] + Malonyl-[acyl-carrier protein] => 3-Oxotetradecanoyl-[acp]. Dodecanoyl-[acyl-carrier protein] + Malonyl-[acyl-carrier protein] <=> 3-Oxotetradecanoyl-[acp] + CO2 + Acyl-carrier protein (R04726, EC 2.3.1.179, 2.3.1.41). Catalysed by 3-oxoacyl-[acyl-carrier-protein] synthase I: Shew185_0328, Shew185_2763; 3-oxoacyl-[acyl-carrier-protein] synthase II: Shew185_0325, Shew185_1718.
(22) 3-Oxotetradecanoyl-[acp] <=> (3R)-3-Hydroxytetradecanoyl-[acyl-carrier protein]. (3R)-3-Hydroxytetradecanoyl-[acyl-carrier protein] + NADP+ <=> 3-Oxotetradecanoyl-[acp] + NADPH + H+ (R04566, EC 1.1.1.100). Catalysed by 3-oxoacyl-[acyl-carrier protein] reductase: Shew185_0326, Shew185_1495, Shew185_1716, Shew185_4227.
(23) (3R)-3-Hydroxytetradecanoyl-[acyl-carrier protein] <=> trans-Tetradec-2-enoyl-[acp]. (3R)-3-Hydroxytetradecanoyl-[acyl-carrier protein] <=> trans-Tetradec-2-enoyl-[acp] + H2O (R04568, EC 4.2.1.59). Catalysed by 3-hydroxyacyl-[acyl-carrier protein] dehydratase / trans-2-decenoyl-[acyl-carrier protein] isomerase: Shew185_2605; 3-hydroxyacyl-[acyl-carrier-protein] dehydratase: Shew185_1456.
(24) trans-Tetradec-2-enoyl-[acp] <=> Tetradecanoyl-[acp]. Tetradecanoyl-[acp] + NAD+ <=> trans-Tetradec-2-enoyl-[acp] + NADH + H+ (R04966, EC 1.3.1.9). Catalysed by enoyl-[acyl-carrier protein] reductase / trans-2-enoyl-CoA reductase (NAD+): Shew185_1599.
(25) Tetradecanoyl-[acp] + Malonyl-[acyl-carrier protein] => 3-Oxohexadecanoyl-[acp]. Tetradecanoyl-[acp] + Malonyl-[acyl-carrier protein] <=> 3-Oxohexadecanoyl-[acp] + CO2 + Acyl-carrier protein (R04968, EC 2.3.1.179, 2.3.1.41). Catalysed by 3-oxoacyl-[acyl-carrier-protein] synthase I: Shew185_0328, Shew185_2763; 3-oxoacyl-[acyl-carrier-protein] synthase II: Shew185_0325, Shew185_1718.
(26) 3-Oxohexadecanoyl-[acp] <=> (3R)-3-Hydroxypalmitoyl-[acyl-carrier protein]. (3R)-3-Hydroxypalmitoyl-[acyl-carrier protein] + NADP+ <=> 3-Oxohexadecanoyl-[acp] + NADPH + H+ (R04543, EC 1.1.1.100). Catalysed by 3-oxoacyl-[acyl-carrier protein] reductase: Shew185_0326, Shew185_1495, Shew185_1716, Shew185_4227.
(27) (3R)-3-Hydroxypalmitoyl-[acyl-carrier protein] <=> trans-Hexadec-2-enoyl-[acp]. (3R)-3-Hydroxypalmitoyl-[acyl-carrier protein] <=> trans-Hexadec-2-enoyl-[acp] + H2O (R04544, EC 4.2.1.59). Catalysed by 3-hydroxyacyl-[acyl-carrier protein] dehydratase / trans-2-decenoyl-[acyl-carrier protein] isomerase: Shew185_2605; 3-hydroxyacyl-[acyl-carrier-protein] dehydratase: Shew185_1456.
(28) trans-Hexadec-2-enoyl-[acp] <=> Hexadecanoyl-[acp]. Hexadecanoyl-[acp] + NAD+ <=> trans-Hexadec-2-enoyl-[acp] + NADH + H+ (R04969, EC 1.3.1.9). Catalysed by enoyl-[acyl-carrier protein] reductase / trans-2-enoyl-CoA reductase (NAD+): Shew185_1599.

## Fatty acid biosynthesis, initiation (module M00082, partly present)
(1) Acetyl-CoA <=> Malonyl-CoA. ATP + Acetyl-CoA + HCO3- <=> ADP + Orthophosphate + Malonyl-CoA (R00742, EC 6.4.1.2). Catalysed by acetyl-CoA carboxylase biotin carboxyl carrier protein: Shew185_3855.
(2) Malonyl-CoA => Malonyl-[acyl-carrier protein]. Malonyl-CoA + Acyl-carrier protein <=> CoA + Malonyl-[acyl-carrier protein] (R01626, EC 2.3.1.39). Catalysed by [acyl-carrier-protein] S-malonyltransferase: Shew185_1715.
(3) From the substrate of step 1: Acetyl-CoA => Acetyl-[acyl-carrier protein]. Reaction R01624. No gene is listed for this step.
(4) Acetyl-[acyl-carrier protein] + Malonyl-[acyl-carrier protein] => Acetoacetyl-[acp]. Reaction R04355 (Shew185_0328, Shew185_2763, Shew185_0325, Shew185_1718), as in step 1 of module M00083.
* Alternative to steps 3-4: Acetyl-CoA + Malonyl-[acyl-carrier protein] => Acetoacetyl-[acp]. Acetyl-CoA + Malonyl-[acyl-carrier protein] <=> Acetoacetyl-[acp] + CoA + CO2 (R10707, EC 2.3.1.180). Catalysed by 3-oxoacyl-[acyl-carrier-protein] synthase III: Shew185_1714, Shew185_2669.

## Further reactions
* Hexadecanoic acid => Palmitoyl-CoA. ATP + Hexadecanoic acid + CoA <=> AMP + Palmitoyl-CoA + Diphosphate (R01280, EC 6.2.1.3). Catalysed by long-chain-fatty-acid---CoA ligase: Shew185_0075, Shew185_0349, Shew185_1025, Shew185_1891.
* Acyl-[acyl-carrier protein] + Malonyl-[acyl-carrier protein] => 3-Oxoacyl-[acyl-carrier protein]. Acyl-[acyl-carrier protein] + Malonyl-[acyl-carrier protein] <=> 3-Oxoacyl-[acyl-carrier protein] + CO2 + Acyl-carrier protein (R02768, EC 2.3.1.179, 2.3.1.41). Catalysed by 3-oxoacyl-[acyl-carrier-protein] synthase I: Shew185_0328, Shew185_2763; 3-oxoacyl-[acyl-carrier-protein] synthase II: Shew185_0325, Shew185_1718.
* 3-Oxoacyl-[acyl-carrier protein] <=> (3R)-3-Hydroxyacyl-[acyl-carrier protein]. (3R)-3-Hydroxyacyl-[acyl-carrier protein] + NADP+ <=> 3-Oxoacyl-[acyl-carrier protein] + NADPH + H+ (R02767, EC 1.1.1.100). Catalysed by 3-oxoacyl-[acyl-carrier protein] reductase: Shew185_0326, Shew185_1495, Shew185_1716, Shew185_4227.
* (3R)-3-Hydroxyacyl-[acyl-carrier protein] <=> trans-2,3-Dehydroacyl-[acyl-carrier protein]. (3R)-3-Hydroxyacyl-[acyl-carrier protein] <=> trans-2,3-Dehydroacyl-[acyl-carrier protein] + H2O (R10208, EC 4.2.1.59). Catalysed by 3-hydroxyacyl-[acyl-carrier protein] dehydratase / trans-2-decenoyl-[acyl-carrier protein] isomerase: Shew185_2605; 3-hydroxyacyl-[acyl-carrier-protein] dehydratase: Shew185_1456.
* trans-2,3-Dehydroacyl-[acyl-carrier protein] <=> Acyl-[acyl-carrier protein]. Acyl-[acyl-carrier protein] + NAD+ <=> trans-2,3-Dehydroacyl-[acyl-carrier protein] + NADH + H+ (R01403, EC 1.3.1.9). Catalysed by enoyl-[acyl-carrier protein] reductase / trans-2-enoyl-CoA reductase (NAD+): Shew185_1599.
* Hexadecanoyl-[acp] + Malonyl-[acyl-carrier protein] => 3-Oxostearoyl-[acp]. Hexadecanoyl-[acp] + Malonyl-[acyl-carrier protein] <=> 3-Oxostearoyl-[acp] + Acyl-carrier protein + CO2 (R07762, EC 2.3.1.179, 2.3.1.41). Catalysed by 3-oxoacyl-[acyl-carrier-protein] synthase I: Shew185_0328, Shew185_2763; 3-oxoacyl-[acyl-carrier-protein] synthase II: Shew185_0325, Shew185_1718.
* 3-Oxostearoyl-[acp] <=> (3R)-3-Hydroxyoctadecanoyl-[acyl-carrier protein]. 3-Oxostearoyl-[acp] + NADPH + H+ <=> (3R)-3-Hydroxyoctadecanoyl-[acyl-carrier protein] + NADP+ (R07763, EC 1.1.1.100). Catalysed by 3-oxoacyl-[acyl-carrier protein] reductase: Shew185_0326, Shew185_1495, Shew185_1716, Shew185_4227.
* (3R)-3-Hydroxyoctadecanoyl-[acyl-carrier protein] <=> (2E)-Octadecenoyl-[acp]. (3R)-3-Hydroxyoctadecanoyl-[acyl-carrier protein] <=> (2E)-Octadecenoyl-[acp] + H2O (R07764, EC 2.3.1.-, 4.2.1.-). Catalysed by 3-hydroxyacyl-[acyl-carrier-protein] dehydratase: Shew185_1456.
* trans-Dec-2-enoyl-[acp] <=> cis-Dec-3-enoyl-[acp] (R07639, EC 5.3.3.14). Catalysed by 3-hydroxyacyl-[acyl-carrier protein] dehydratase / trans-2-decenoyl-[acyl-carrier protein] isomerase: Shew185_2605.
* Long-chain fatty acid => Long-chain acyl-CoA. ATP + Long-chain fatty acid + CoA <=> AMP + Diphosphate + Long-chain acyl-CoA (R00390, EC 6.2.1.3). Catalysed by long-chain-fatty-acid---CoA ligase: Shew185_0075, Shew185_0349, Shew185_1025, Shew185_1891.

## Other genes on the map
* Shew185_0339: phosphopantetheine-binding [K02078]
* Shew185_0340: acyl carrier protein, putative [K02078]
* Shew185_1717: acyl carrier protein [K02078]

## Modules complete in this genome
* beta-Oxidation, acyl-CoA synthesis (M00086)
* Fatty acid biosynthesis, elongation (M00083)
